ECOR31_model (tsuruubi/ECORMA): Transport, Outer Membrane Porin (part 3 of 3)
Organism: an organism or community that the file does not name
270 reactions and 16 genes.
The model file names no subsystems; reactions are grouped by the subsystem or pathway that their identifiers have in BiGG, VMH, KEGG or MetaCyc, so a group may be only a fragment of its pathway.

180. L-methionine transport via diffusion (extracellular to periplasm) (METtex)
   L-Methionine [extracellular space] <=> L-Methionine [periplasm]
   Genes: ECOR31_cds_0246 or ECOR31_cds_0767 or ECOR31_cds_1418 or ECOR31_cds_2068 or ECOR31_cds_3761 or ECOR31_cds_3899 or ECOR31_cds_4904

181. Magnesium (Mg+2) transport via diffusion (extracellular to periplasm) (MG2tex)
   Magnesium [extracellular space] <=> Magnesium [periplasm]
   Genes: ECOR31_cds_0246 or ECOR31_cds_0767 or ECOR31_cds_1019 or ECOR31_cds_1418 or ECOR31_cds_2068 or ECOR31_cds_3044 or ECOR31_cds_3761 or ECOR31_cds_3899 or ECOR31_cds_4904

182. Mannitol transport via diffusion (extracellular to periplasm) (MNLtex)
   D-Mannitol [extracellular space] <=> D-Mannitol [periplasm]
   Genes: ECOR31_cds_0246 or ECOR31_cds_0767 or ECOR31_cds_1418 or ECOR31_cds_2068 or ECOR31_cds_3761 or ECOR31_cds_3899 or ECOR31_cds_4904

183. Manganese (Mn+2) transport via diffusion (extracellular to periplasm) (MNtex)
   Manganese [extracellular space] <=> Manganese [periplasm]
   Genes: ECOR31_cds_0246 or ECOR31_cds_0767 or ECOR31_cds_1019 or ECOR31_cds_1418 or ECOR31_cds_2068 or ECOR31_cds_3044 or ECOR31_cds_3761 or ECOR31_cds_3899 or ECOR31_cds_4904

184. Molybdate transport via diffusion (extracellular to periplasm) (MOBDtex)
   Molybdate [extracellular space] <=> Molybdate [periplasm]
   Genes: ECOR31_cds_0246 or ECOR31_cds_0767 or ECOR31_cds_1019 or ECOR31_cds_1418 or ECOR31_cds_2068 or ECOR31_cds_3044 or ECOR31_cds_3761 or ECOR31_cds_3899 or ECOR31_cds_4904

185. Methanesulfonate transport via diffusion (extracellular to periplasm) (MSO3tex)
   Methanesulfonate [extracellular space] <=> Methanesulfonate [periplasm]
   Genes: ECOR31_cds_0246 or ECOR31_cds_0767 or ECOR31_cds_1019 or ECOR31_cds_1418 or ECOR31_cds_2068 or ECOR31_cds_3044 or ECOR31_cds_3761 or ECOR31_cds_3899 or ECOR31_cds_4904

186. Nitrious oxide transport via diffusion (extracellular to periplasm) (N2Otex)
   Nitrous oxide [extracellular space] <=> Nitrous oxide [periplasm]
   Genes: ECOR31_cds_0246 or ECOR31_cds_0767 or ECOR31_cds_1418 or ECOR31_cds_2068 or ECOR31_cds_3761 or ECOR31_cds_3899 or ECOR31_cds_4904

187. Nicotinic acid transport via diffusion (extracellular to periplasm) (NACtex)
   Nicotinate [extracellular space] <=> Nicotinate [periplasm]
   Genes: ECOR31_cds_0246 or ECOR31_cds_0767 or ECOR31_cds_1418 or ECOR31_cds_2068 or ECOR31_cds_3761 or ECOR31_cds_3899 or ECOR31_cds_4904

188. Sodium transport via diffusion (extracellular to periplasm) (NAtex)
   Sodium [extracellular space] <=> Sodium [periplasm]
   Genes: ECOR31_cds_0246 or ECOR31_cds_0767 or ECOR31_cds_1019 or ECOR31_cds_1418 or ECOR31_cds_2068 or ECOR31_cds_3044 or ECOR31_cds_3761 or ECOR31_cds_3899 or ECOR31_cds_4904

189. Ammonia transport via diffusion (extracellular to periplasm) (NH4tex)
   Ammonium [extracellular space] <=> Ammonium [periplasm]
   Genes: ECOR31_cds_0246 or ECOR31_cds_0767 or ECOR31_cds_1019 or ECOR31_cds_1418 or ECOR31_cds_2068 or ECOR31_cds_3044 or ECOR31_cds_3761 or ECOR31_cds_3899 or ECOR31_cds_4904 (can also be spontaneous)

190. Nickel transport via diffusion (extracellular to periplasm) (NI2tex)
   Nickel [extracellular space] <=> Nickel [periplasm]
   Genes: ECOR31_cds_0246 or ECOR31_cds_0767 or ECOR31_cds_1019 or ECOR31_cds_1418 or ECOR31_cds_2068 or ECOR31_cds_3044 or ECOR31_cds_3761 or ECOR31_cds_3899 or ECOR31_cds_4904

191. NMN transport via diffusion (extracellular to periplasm) (NMNtex)
   NMN [extracellular space] <=> NMN [periplasm]
   Genes: ECOR31_cds_0246 or ECOR31_cds_0767 or ECOR31_cds_1418 or ECOR31_cds_2068 or ECOR31_cds_3761 or ECOR31_cds_3899 or ECOR31_cds_4904

192. Nitrite transport via diffusion (extracellular to periplasm) (NO2tex)
   Nitrite [extracellular space] <=> Nitrite [periplasm]
   Genes: ECOR31_cds_0246 or ECOR31_cds_0767 or ECOR31_cds_1019 or ECOR31_cds_1418 or ECOR31_cds_2068 or ECOR31_cds_3044 or ECOR31_cds_3761 or ECOR31_cds_3899 or ECOR31_cds_4904

193. Nitrate transport via diffusion (extracellular to periplasm) (NO3tex)
   Nitrate [extracellular space] <=> Nitrate [periplasm]
   Genes: ECOR31_cds_0246 or ECOR31_cds_0767 or ECOR31_cds_1019 or ECOR31_cds_1418 or ECOR31_cds_2068 or ECOR31_cds_3044 or ECOR31_cds_3761 or ECOR31_cds_3899 or ECOR31_cds_4904

194. Nitric oxide transport via diffusion (extracellular to periplasm) (NOtex)
   Nitric oxide [extracellular space] <=> Nitric oxide [periplasm]
   Genes: ECOR31_cds_0246 or ECOR31_cds_0767 or ECOR31_cds_1418 or ECOR31_cds_2068 or ECOR31_cds_3761 or ECOR31_cds_3899 or ECOR31_cds_4904

195. Superoxide anion transport via diffusion (extracellular to periplasm) (O2Stex)
   Superoxide anion [extracellular space] <=> Superoxide anion [periplasm]
   Genes: ECOR31_cds_0246 or ECOR31_cds_0767 or ECOR31_cds_1418 or ECOR31_cds_2068 or ECOR31_cds_3761 or ECOR31_cds_3899 or ECOR31_cds_4904

196. Oxygen transport via diffusion (extracellular to periplasm) (O2tex)
   O2 [extracellular space] <=> O2 [periplasm]
   Genes: ECOR31_cds_0246 or ECOR31_cds_0767 or ECOR31_cds_1418 or ECOR31_cds_2068 or ECOR31_cds_3761 or ECOR31_cds_3899 or ECOR31_cds_4904 (can also be spontaneous)

197. Oxaloacetate transport via diffusion extracellular to periplasm (OAAtex), EC 5.3.2.2
   Oxaloacetate [extracellular space] <=> Oxaloacetate [periplasm]
   Genes: ECOR31_cds_0767 or ECOR31_cds_1418 or ECOR31_cds_2068 or ECOR31_cds_3761

198. Octanoate transport via diffusion (extracellular to periplasm) (OCTAtex)
   Octanoate (n-C8:0) [extracellular space] <=> Octanoate (n-C8:0) [periplasm]
   Genes: ECOR31_cds_0246 or ECOR31_cds_0767 or ECOR31_cds_1418 or ECOR31_cds_2068 or ECOR31_cds_3761 or ECOR31_cds_3899 or ECOR31_cds_4904

199. Ornithine transport via diffusion (extracellular to periplasm) (ORNtex)
   Ornithine [extracellular space] <=> Ornithine [periplasm]
   Genes: ECOR31_cds_0246 or ECOR31_cds_0767 or ECOR31_cds_1418 or ECOR31_cds_2068 or ECOR31_cds_3761 or ECOR31_cds_3899 or ECOR31_cds_4904

200. Orotate transport via diffusion (extracellular to periplasm) (OROTtex)
   Orotate [extracellular space] <=> Orotate [periplasm]
   Genes: ECOR31_cds_0246 or ECOR31_cds_0767 or ECOR31_cds_1418 or ECOR31_cds_2068 or ECOR31_cds_3761 or ECOR31_cds_3899 or ECOR31_cds_4904

201. Phenethylacetaldehyde transport via diffusion (extracellular to periplasm) (PACALDtex)
   Phenylacetaldehyde [extracellular space] <=> Phenylacetaldehyde [periplasm]
   Genes: ECOR31_cds_0246 or ECOR31_cds_0767 or ECOR31_cds_1418 or ECOR31_cds_2068 or ECOR31_cds_3761 or ECOR31_cds_3899 or ECOR31_cds_4904

202. Phenethylamine transport via diffusion (extracellular to periplasm) (PEAMNtex)
   Phenethylamine [extracellular space] <=> Phenethylamine [periplasm]
   Genes: ECOR31_cds_0246 or ECOR31_cds_0767 or ECOR31_cds_1418 or ECOR31_cds_2068 or ECOR31_cds_3761 or ECOR31_cds_3899 or ECOR31_cds_4904

203. Phosphoenolpyruvate transport via diffusion extracellular to periplasm (PEPtex)
   Phosphoenolpyruvate [extracellular space] <=> Phosphoenolpyruvate [periplasm]
   Genes: ECOR31_cds_0767 or ECOR31_cds_1418 or ECOR31_cds_2068

204. L-phenylalanine transport via diffusion (extracellular to periplasm) (PHEtex)
   L-Phenylalanine [extracellular space] <=> L-Phenylalanine [periplasm]
   Genes: ECOR31_cds_0246 or ECOR31_cds_0767 or ECOR31_cds_1418 or ECOR31_cds_2068 or ECOR31_cds_3761 or ECOR31_cds_3899 or ECOR31_cds_4904

205. Phosphate transport via diffusion (extracellular to periplasm) (PItex)
   Phosphate [extracellular space] <=> Phosphate [periplasm]
   Genes: ECOR31_cds_0246 or ECOR31_cds_0767 or ECOR31_cds_1019 or ECOR31_cds_1418 or ECOR31_cds_2068 or ECOR31_cds_3044 or ECOR31_cds_3761 or ECOR31_cds_3899 or ECOR31_cds_4904

206. Pantothenate transport via diffusion (extracellular to periplasm) (PNTOtex)
   (R)-Pantothenate [extracellular space] <=> (R)-Pantothenate [periplasm]
   Genes: ECOR31_cds_0246 or ECOR31_cds_0767 or ECOR31_cds_1418 or ECOR31_cds_2068 or ECOR31_cds_3761 or ECOR31_cds_3899 or ECOR31_cds_4904

207. Propanal transport via diffusion (extracellular to periplasm) (PPALtex)
   Propanal [extracellular space] <=> Propanal [periplasm]
   Genes: ECOR31_cds_0246 or ECOR31_cds_0767 or ECOR31_cds_1418 or ECOR31_cds_2068 or ECOR31_cds_3761 or ECOR31_cds_3899 or ECOR31_cds_4904

208. Propionate transport via diffusion (PPAtex)
   Propionate (n-C3:0) [extracellular space] <=> Propionate (n-C3:0) [periplasm]
   Genes: ECOR31_cds_0246 or ECOR31_cds_0767 or ECOR31_cds_1019 or ECOR31_cds_1418 or ECOR31_cds_2068 or ECOR31_cds_3044 or ECOR31_cds_3761 or ECOR31_cds_3899 or ECOR31_cds_4904

209. 3-phenylpropionate transport via diffusion (extracellular to periplasm) (PPPNtex)
   Phenylpropanoate [extracellular space] <=> Phenylpropanoate [periplasm]
   Genes: ECOR31_cds_0246 or ECOR31_cds_0767 or ECOR31_cds_1418 or ECOR31_cds_2068 or ECOR31_cds_3761 or ECOR31_cds_3899 or ECOR31_cds_4904

210. Phosphonate transport via diffusion (extracellular to periplasm) (PPTtex)
   Phosphonate [extracellular space] <=> Phosphonate [periplasm]
   Genes: ECOR31_cds_0246 or ECOR31_cds_0767 or ECOR31_cds_1418 or ECOR31_cds_2068 or ECOR31_cds_3761 or ECOR31_cds_3899 or ECOR31_cds_4904

211. L-Prolinylglycine transport via diffusion (extracellular to periplasm) (PROGLYtex)
   L-Prolinylglycine [extracellular space] <=> L-Prolinylglycine [periplasm]
   Genes: ECOR31_cds_0246 or ECOR31_cds_0767 or ECOR31_cds_1418 or ECOR31_cds_2068 or ECOR31_cds_3761 or ECOR31_cds_3899 or ECOR31_cds_4904

212. L-proline transport via diffusion (extracellular to periplasm) (PROtex)
   L-Proline [extracellular space] <=> L-Proline [periplasm]
   Genes: ECOR31_cds_0246 or ECOR31_cds_0767 or ECOR31_cds_1418 or ECOR31_cds_2068 or ECOR31_cds_3761 or ECOR31_cds_3899 or ECOR31_cds_4904

213. Psicoselysine transporter via diffusion (extracellular) (PSCLYStex)
   Psicoselysine [extracellular space] <=> Psicoselysine [periplasm]
   Genes: ECOR31_cds_0246 or ECOR31_cds_0767 or ECOR31_cds_1418 or ECOR31_cds_2068 or ECOR31_cds_3761 or ECOR31_cds_3899 or ECOR31_cds_4904

214. Phospho-L-serine transport via diffusion (extracellular to periplasm) (PSERtex)
   O-Phospho-L-serine [extracellular space] <=> O-Phospho-L-serine [periplasm]
   Genes: ECOR31_cds_0246 or ECOR31_cds_0767 or ECOR31_cds_1418 or ECOR31_cds_2068 or ECOR31_cds_3761 or ECOR31_cds_3899 or ECOR31_cds_4904

215. Pseudouridine transport via diffusion (extracellular to periplasm) (PSURItex)
   Pseudouridine [extracellular space] <=> Pseudouridine [periplasm]
   Genes: ECOR31_cds_0246 or ECOR31_cds_0767 or ECOR31_cds_1418 or ECOR31_cds_3761

216. Putrescine transport via diffusion (extracellular to periplasm) (PTRCtex)
   Putrescine [extracellular space] <=> Putrescine [periplasm]
   Genes: ECOR31_cds_0246 or ECOR31_cds_0767 or ECOR31_cds_1418 or ECOR31_cds_2068 or ECOR31_cds_3761 or ECOR31_cds_3899 or ECOR31_cds_4904

217. Pyridoxamine transport via diffusion (extracellular) (PYDAMtex)
   Pyridoxamine [extracellular space] <=> Pyridoxamine [periplasm]
   Genes: ECOR31_cds_0246 or ECOR31_cds_0767 or ECOR31_cds_1418 or ECOR31_cds_3761

218. Pyruvate transport via diffusion (extracellular to periplasm) (PYRtex)
   Pyruvate [extracellular space] <=> Pyruvate [periplasm]
   Genes: ECOR31_cds_0246 or ECOR31_cds_0767 or ECOR31_cds_1019 or ECOR31_cds_1418 or ECOR31_cds_2068 or ECOR31_cds_3044 or ECOR31_cds_3761 or ECOR31_cds_3899 or ECOR31_cds_4904

219. Quinate transport via diffusion (extracellular to periplasm) (QUIN2tex)
   Quinate [extracellular space] <=> Quinate [periplasm]
   Genes: ECOR31_cds_0246 or ECOR31_cds_0767 or ECOR31_cds_1418 or ECOR31_cds_3761

220. Ribose 5-phosphate transport via diffusion (extracellular to periplasm) (R5Ptex)
   Alpha-D-Ribose 5-phosphate [extracellular space] <=> Alpha-D-Ribose 5-phosphate [periplasm]
   Genes: ECOR31_cds_0246 or ECOR31_cds_0767 or ECOR31_cds_1418 or ECOR31_cds_2068 or ECOR31_cds_3761 or ECOR31_cds_3899 or ECOR31_cds_4904

221. Raffinose transport transport via diffusion extracellular to periplasm (RAFFtex)
   Raffinose [extracellular space] <=> Raffinose [periplasm]
   Genes: ECOR31_cds_0246 or ECOR31_cds_0767 or ECOR31_cds_1418 or ECOR31_cds_3761

222. Ribose transport via diffusion (extracellular to periplasm) (RIBtex)
   D-Ribose [extracellular space] <=> D-Ribose [periplasm]
   Genes: ECOR31_cds_0246 or ECOR31_cds_0767 or ECOR31_cds_1418 or ECOR31_cds_2068 or ECOR31_cds_3761 or ECOR31_cds_3899 or ECOR31_cds_4904

223. L-rhamnose transport via diffusion (extracellular to periplasm) (RMNtex)
   L-Rhamnose [extracellular space] <=> L-Rhamnose [periplasm]
   Genes: ECOR31_cds_0246 or ECOR31_cds_0767 or ECOR31_cds_1418 or ECOR31_cds_2068 or ECOR31_cds_3761 or ECOR31_cds_3899 or ECOR31_cds_4904

224. D-sorbitol transport via diffusion (extracellular to periplasm) (SBTtex)
   D-Sorbitol [extracellular space] <=> D-Sorbitol [periplasm]
   Genes: ECOR31_cds_0246 or ECOR31_cds_0767 or ECOR31_cds_1418 or ECOR31_cds_2068 or ECOR31_cds_3761 or ECOR31_cds_3899 or ECOR31_cds_4904

225. Selenate transport via diffusion (extracellular to periplasm) (SELtex)
   Selenate [extracellular space] <=> Selenate [periplasm]
   Genes: ECOR31_cds_0246 or ECOR31_cds_0767 or ECOR31_cds_1418 or ECOR31_cds_3761

226. L-serine transport via diffusion (extracellular to periplasm) (SERtex)
   L-Serine [extracellular space] <=> L-Serine [periplasm]
   Genes: ECOR31_cds_0246 or ECOR31_cds_0767 or ECOR31_cds_1418 or ECOR31_cds_2068 or ECOR31_cds_3761 or ECOR31_cds_3899 or ECOR31_cds_4904

227. Shikimate transport via diffusion (extracellular to periplasm) (SKMtex)
   Shikimate [extracellular space] <=> Shikimate [periplasm]
   Genes: ECOR31_cds_0246 or ECOR31_cds_0767 or ECOR31_cds_1418 or ECOR31_cds_2068 or ECOR31_cds_3761 or ECOR31_cds_3899 or ECOR31_cds_4904

228. Selenite transport via diffusion (extracellular to periplasm) (SLNTtex)
   Selenite [extracellular space] <=> Selenite [periplasm]
   Genes: ECOR31_cds_0246 or ECOR31_cds_0767 or ECOR31_cds_1418 or ECOR31_cds_3761

229. Sulfite transport via diffusion (extracellular to periplasm) (SO3tex)
   Sulfite [extracellular space] <=> Sulfite [periplasm]
   Genes: ECOR31_cds_0246 or ECOR31_cds_0767 or ECOR31_cds_1019 or ECOR31_cds_1418 or ECOR31_cds_2068 or ECOR31_cds_3044 or ECOR31_cds_3761 or ECOR31_cds_3899 or ECOR31_cds_4904

230. Sulfate transport via diffusion (extracellular to periplasm) (SO4tex)
   Sulfate [extracellular space] <=> Sulfate [periplasm]
   Genes: ECOR31_cds_0246 or ECOR31_cds_0767 or ECOR31_cds_1019 or ECOR31_cds_1418 or ECOR31_cds_2068 or ECOR31_cds_3044 or ECOR31_cds_3761 or ECOR31_cds_3899 or ECOR31_cds_4904

231. Spermidine transport via diffusion (extracellular to periplasm) (SPMDtex)
   Spermidine [extracellular space] <=> Spermidine [periplasm]
   Genes: ECOR31_cds_0246 or ECOR31_cds_0767 or ECOR31_cds_1418 or ECOR31_cds_2068 or ECOR31_cds_3761 or ECOR31_cds_3899 or ECOR31_cds_4904

232. Succinate transport via diffusion (extracellular to periplasm) (SUCCtex)
   Succinate [extracellular space] <=> Succinate [periplasm]
   Genes: ECOR31_cds_0246 or ECOR31_cds_0767 or ECOR31_cds_1418 or ECOR31_cds_2068 or ECOR31_cds_3761 or ECOR31_cds_3899 or ECOR31_cds_4904

233. Sucrose transport transport via diffusion (extracellular to periplasm) (SUCRtex)
   Sucrose [extracellular space] <=> Sucrose [periplasm]
   Genes: ECOR31_cds_0246 or ECOR31_cds_0767 or ECOR31_cds_1418 or ECOR31_cds_2068 or ECOR31_cds_3761

234. Sucrose transport via permease (SUCtpp)
   Sucrose [periplasm] => Sucrose [cytosol]
   Genes: ECOR31_cds_4490

235. Sulfoaceate transport via diffusion (extracellular to periplasm) (SULFACtex)
   Sulfoacetate [extracellular space] <=> Sulfoacetate [periplasm]
   Genes: ECOR31_cds_0246 or ECOR31_cds_0767 or ECOR31_cds_1019 or ECOR31_cds_1418 or ECOR31_cds_2068 or ECOR31_cds_3044 or ECOR31_cds_3761 or ECOR31_cds_3899 or ECOR31_cds_4904

236. D Tagatose transport via diffusion extracellular to periplasm (TAGtex)
   D-Tagatose [extracellular space] <=> D-Tagatose [periplasm]
   Genes: ECOR31_cds_0767 or ECOR31_cds_1418 or ECOR31_cds_2068 or ECOR31_cds_3761

237. D-tartrate transport via diffusion (extracellular to periplasm) (TARTRDtex)
   D-tartrate [extracellular space] <=> D-tartrate [periplasm]
   Genes: ECOR31_cds_0246 or ECOR31_cds_0767 or ECOR31_cds_1418 or ECOR31_cds_2068 or ECOR31_cds_3761

238. Tartrate transport via diffusion (extracellular to periplasm) (TARTRtex)
   L-tartrate [extracellular space] <=> L-tartrate [periplasm]
   Genes: ECOR31_cds_0246 or ECOR31_cds_0767 or ECOR31_cds_1418 or ECOR31_cds_2068 or ECOR31_cds_3761 or ECOR31_cds_3899 or ECOR31_cds_4904

239. Taurine transport via diffusion (extracellular to periplasm) (TAURtex)
   Taurine [extracellular space] <=> Taurine [periplasm]
   Genes: ECOR31_cds_0246 or ECOR31_cds_0767 or ECOR31_cds_1019 or ECOR31_cds_1418 or ECOR31_cds_2068 or ECOR31_cds_3044 or ECOR31_cds_3761 or ECOR31_cds_3899 or ECOR31_cds_4904

240. Thiocyanate transport via diffusion (extracellular to periplasm) (TCYNTtex)
   Thiocyanate [extracellular space] <=> Thiocyanate [periplasm]
   Genes: ECOR31_cds_0246 or ECOR31_cds_0767 or ECOR31_cds_1418 or ECOR31_cds_2068 or ECOR31_cds_3761 or ECOR31_cds_3899 or ECOR31_cds_4904

241. Tetrathionate transport via diffusion extracellular to periplasm (TETtex)
   Tetrathionate [extracellular space] <=> Tetrathionate [periplasm]
   Genes: ECOR31_cds_0767 or ECOR31_cds_1418 or ECOR31_cds_2068 or ECOR31_cds_3761

242. Thymidine transport via diffusion (extracellular to periplasm) (THMDtex)
   Thymidine [extracellular space] <=> Thymidine [periplasm]
   Genes: ECOR31_cds_0246 or ECOR31_cds_0767 or ECOR31_cds_1418 or ECOR31_cds_2068 or ECOR31_cds_3761 or ECOR31_cds_3899 or ECOR31_cds_4904

243. Thiamine transport via diffusion (extracellular to periplasm) (THMtex)
   Thiamin [extracellular space] <=> Thiamin [periplasm]
   Genes: ECOR31_cds_0246 or ECOR31_cds_0767 or ECOR31_cds_1418 or ECOR31_cds_2068 or ECOR31_cds_3761 or ECOR31_cds_3899 or ECOR31_cds_4904

244. Phospho-L-threonine transport via diffusion (extracellular to periplasm) (THRPtex)
   L-Threonine O-3-phosphate [extracellular space] <=> L-Threonine O-3-phosphate [periplasm]
   Genes: ECOR31_cds_0246 or ECOR31_cds_0767 or ECOR31_cds_1418 or ECOR31_cds_2068 or ECOR31_cds_3761 or ECOR31_cds_3899 or ECOR31_cds_4904

245. L-threonine transport via diffusion (extracellular to periplasm) (THRtex)
   L-Threonine [extracellular space] <=> L-Threonine [periplasm]
   Genes: ECOR31_cds_0246 or ECOR31_cds_0767 or ECOR31_cds_1418 or ECOR31_cds_2068 or ECOR31_cds_3761 or ECOR31_cds_3899 or ECOR31_cds_4904

246. Thymine transport via diffusion (extracellular to periplasm) (THYMtex)
   Thymine [extracellular space] <=> Thymine [periplasm]
   Genes: ECOR31_cds_0246 or ECOR31_cds_0767 or ECOR31_cds_1418 or ECOR31_cds_2068 or ECOR31_cds_3761 or ECOR31_cds_3899 or ECOR31_cds_4904

247. Trimethylamine N-oxide transport via diffusion (extracellular to periplasm) (TMAOtex)
   Trimethylamine N-oxide [extracellular space] <=> Trimethylamine N-oxide [periplasm]
   Genes: ECOR31_cds_0246 or ECOR31_cds_0767 or ECOR31_cds_1418 or ECOR31_cds_2068 or ECOR31_cds_3761 or ECOR31_cds_3899 or ECOR31_cds_4904

248. Trimethylamine transport via diffusion (extracellular to periplasm) (TMAtex)
   Trimethylamine [extracellular space] <=> Trimethylamine [periplasm]
   Genes: ECOR31_cds_0246 or ECOR31_cds_0767 or ECOR31_cds_1418 or ECOR31_cds_2068 or ECOR31_cds_3761 or ECOR31_cds_3899 or ECOR31_cds_4904

249. Trehalose transport via diffusion (extracellular to periplasm) (TREtex)
   Trehalose [extracellular space] <=> Trehalose [periplasm]
   Genes: ECOR31_cds_0246 or ECOR31_cds_0767 or ECOR31_cds_1418 or ECOR31_cds_2068 or ECOR31_cds_3761 or ECOR31_cds_3899 or ECOR31_cds_4904

250. L-tryptophan transport via diffusion (extracellular to periplasm) (TRPtex)
   L-Tryptophan [extracellular space] <=> L-Tryptophan [periplasm]
   Genes: ECOR31_cds_0246 or ECOR31_cds_0767 or ECOR31_cds_1418 or ECOR31_cds_2068 or ECOR31_cds_3761 or ECOR31_cds_3899 or ECOR31_cds_4904

251. Thiosulfate transport via diffusion (extracellular to periplasm) (TSULtex)
   Thiosulfate [extracellular space] <=> Thiosulfate [periplasm]
   Genes: ECOR31_cds_0246 or ECOR31_cds_0767 or ECOR31_cds_1019 or ECOR31_cds_1418 or ECOR31_cds_2068 or ECOR31_cds_3044 or ECOR31_cds_3761 or ECOR31_cds_3899 or ECOR31_cds_4904

252. Tetracycline transport via diffusion (extracellular to periplasm) (TTRCYCtex)
   Tetracycline [extracellular space] <=> Tetracycline [periplasm]
   Genes: ECOR31_cds_0246 or ECOR31_cds_0767 or ECOR31_cds_1418 or ECOR31_cds_3761

253. Tyramine transport via diffusion (extracellular to periplasm) (TYMtex)
   Tyramine [extracellular space] <=> Tyramine [periplasm]
   Genes: ECOR31_cds_0246 or ECOR31_cds_0767 or ECOR31_cds_1418 or ECOR31_cds_2068 or ECOR31_cds_3761 or ECOR31_cds_3899 or ECOR31_cds_4904

254. Phopho-L-tyrosine transport via diffusion (extracellular to periplasm) (TYRPtex)
   Phosphotyrosine [extracellular space] <=> Phosphotyrosine [periplasm]
   Genes: ECOR31_cds_0246 or ECOR31_cds_0767 or ECOR31_cds_1418 or ECOR31_cds_2068 or ECOR31_cds_3761 or ECOR31_cds_3899 or ECOR31_cds_4904

255. L-tyrosine transport via diffusion (extracellular to periplasm) (TYRtex)
   L-Tyrosine [extracellular space] <=> L-Tyrosine [periplasm]
   Genes: ECOR31_cds_0246 or ECOR31_cds_0767 or ECOR31_cds_1418 or ECOR31_cds_2068 or ECOR31_cds_3761 or ECOR31_cds_3899 or ECOR31_cds_4904

256. UDP-N-acetyl-D-glucosamine transport via diffusion (extracellular to periplasm) (UACGAMtex)
   UDP-N-acetyl-D-glucosamine [extracellular space] <=> UDP-N-acetyl-D-glucosamine [periplasm]
   Genes: ECOR31_cds_0246 or ECOR31_cds_0767 or ECOR31_cds_1418 or ECOR31_cds_2068 or ECOR31_cds_3761 or ECOR31_cds_3899 or ECOR31_cds_4904

257. UDP-N-acetyl-D-galactosamine transport via diffusion (extracellular to periplasm) (UDPACGALtex)
   UDP-N-acetyl-D-galactosamine [extracellular space] <=> UDP-N-acetyl-D-galactosamine [periplasm]
   Genes: ECOR31_cds_0246 or ECOR31_cds_0767 or ECOR31_cds_1418 or ECOR31_cds_2068 or ECOR31_cds_3761 or ECOR31_cds_3899 or ECOR31_cds_4904

258. UDPgalactose transport via diffusion (extracellular to periplasm) (UDPGALtex)
   UDPgalactose [extracellular space] <=> UDPgalactose [periplasm]
   Genes: ECOR31_cds_0246 or ECOR31_cds_0767 or ECOR31_cds_1418 or ECOR31_cds_2068 or ECOR31_cds_3761 or ECOR31_cds_3899 or ECOR31_cds_4904

259. UDP-D-glucuronate transport via diffusion (extracellular to periplasm) (UDPGLCURtex)
   UDP-D-glucuronate [extracellular space] <=> UDP-D-glucuronate [periplasm]
   Genes: ECOR31_cds_0246 or ECOR31_cds_0767 or ECOR31_cds_1418 or ECOR31_cds_2068 or ECOR31_cds_3761 or ECOR31_cds_3899 or ECOR31_cds_4904

260. UDPglucose transport via diffusion (extracellular to periplasm) (UDPGtex)
   UDPglucose [extracellular space] <=> UDPglucose [periplasm]
   Genes: ECOR31_cds_0246 or ECOR31_cds_0767 or ECOR31_cds_1418 or ECOR31_cds_2068 or ECOR31_cds_3761 or ECOR31_cds_3899 or ECOR31_cds_4904

261. UMP transport via diffusion (extracellular to periplasm) (UMPtex)
   UMP [extracellular space] <=> UMP [periplasm]
   Genes: ECOR31_cds_0246 or ECOR31_cds_0767 or ECOR31_cds_1418 or ECOR31_cds_2068 or ECOR31_cds_3761 or ECOR31_cds_3899 or ECOR31_cds_4904

262. Uric acid transport (URATEtex)
   Urate [extracellular space] <=> Urate [periplasm]
   Genes: ECOR31_cds_0246 or ECOR31_cds_0767 or ECOR31_cds_1418 or ECOR31_cds_3761

263. Uracil transport via diffusion (extracellular to periplasm) (URAtex)
   Uracil [extracellular space] <=> Uracil [periplasm]
   Genes: ECOR31_cds_0246 or ECOR31_cds_0767 or ECOR31_cds_1418 or ECOR31_cds_2068 or ECOR31_cds_3761 or ECOR31_cds_3899 or ECOR31_cds_4904

264. Urea transport via diffusion (extracellular to periplasm) (UREAtex)
   Urea [extracellular space] <=> Urea [periplasm]
   Genes: ECOR31_cds_0246 or ECOR31_cds_0767 or ECOR31_cds_1418 or ECOR31_cds_2068 or ECOR31_cds_3761 or ECOR31_cds_3899 or ECOR31_cds_4904

265. L-valine transport via diffusion (extracellular to periplasm) (VALtex)
   L-Valine [extracellular space] <=> L-Valine [periplasm]
   Genes: ECOR31_cds_0246 or ECOR31_cds_0767 or ECOR31_cds_1019 or ECOR31_cds_1418 or ECOR31_cds_2068 or ECOR31_cds_3044 or ECOR31_cds_3761 or ECOR31_cds_3899 or ECOR31_cds_4904

266. Xanthine transport via diffusion (extracellular to periplasm) (XANtex)
   Xanthine [extracellular space] <=> Xanthine [periplasm]
   Genes: ECOR31_cds_0246 or ECOR31_cds_0767 or ECOR31_cds_1418 or ECOR31_cds_2068 or ECOR31_cds_3761 or ECOR31_cds_3899 or ECOR31_cds_4904

267. XMP transport via diffusion (extracellular to periplasm) (XMPtex)
   Xanthosine 5'-phosphate [extracellular space] <=> Xanthosine 5'-phosphate [periplasm]
   Genes: ECOR31_cds_0246 or ECOR31_cds_0767 or ECOR31_cds_1418 or ECOR31_cds_2068 or ECOR31_cds_3761 or ECOR31_cds_3899 or ECOR31_cds_4904

268. Xanthosine transport via diffusion (extracellular to periplasm) (XTSNtex)
   Xanthosine [extracellular space] <=> Xanthosine [periplasm]
   Genes: ECOR31_cds_0246 or ECOR31_cds_0767 or ECOR31_cds_1418 or ECOR31_cds_2068 or ECOR31_cds_3761 or ECOR31_cds_3899 or ECOR31_cds_4904

269. D-xylose transport via diffusion (extracellular to periplasm) (XYLtex)
   D-Xylose [extracellular space] <=> D-Xylose [periplasm]
   Genes: ECOR31_cds_0246 or ECOR31_cds_0767 or ECOR31_cds_1418 or ECOR31_cds_2068 or ECOR31_cds_3761 or ECOR31_cds_3899 or ECOR31_cds_4904

270. Zinc (Zn+2) transport via diffusion (extracellular to periplasm) (Zn2tex)
   Zinc [extracellular space] <=> Zinc [periplasm]
   Genes: ECOR31_cds_0246 or ECOR31_cds_0767 or ECOR31_cds_1019 or ECOR31_cds_1418 or ECOR31_cds_2068 or ECOR31_cds_3044 or ECOR31_cds_3761 or ECOR31_cds_3899 or ECOR31_cds_4904